Reactions with no subsystem in Listeria innocua Clip11262 (part 1 of 4)
Subsystem of Listeria_innocua_Clip11262_SEED_model (yw595/SEED), a genome-scale metabolic model of Listeria innocua Clip11262. It holds 595 reactions and 313 genes.

1. FE3t4 (rxn05292)
   fe3 [extracellular] -> fe3 [cytosol]
   Genes: peg.383 and peg.384

2. Fe(II):oxygen oxidoreductase (rxn00056), EC 1.16.3.1
   O2 + 4 H+ + 4 Fe2+ <-> 2 H2O + 4 fe3  (cytosol)
   Genes: peg.932

3. Biomass (bio00021)
   35.2379 H2O + 40.0531 ATP + 0.0142796 NAD + 0.0142796 NADP + 0.0142796 CoA + 0.0142796 FAD + 0.0142796 Pyridoxal phosphate + 0.0142796 S-Adenosyl-L-methionine + 0.303346 L-Glutamate + 0.0142796 Mn2+ + 0.475734 Glycine + 0.0142796 Zn2+ + 0.310965 L-Alanine + 0.0655116 GTP + 0.376206 L-Lysine + 0.172388 L-Aspartate + 0.0142796 Sulfate + 0.224771 L-Arginine + 0.0403616 CTP + 0.303346 L-Glutamine + 0.251915 L-Serine + 0.0142796 Cu2+ + 0.13191 L-Methionine + 0.0436068 UTP + 0.0142796 Ca2+ + 0.0633359 L-Tryptophan + 0.20477 L-Phenylalanine + 0.129053 L-Tyrosine + 0.0661932 L-Cysteine + 0.0142796 Cl- + 0.403826 L-Leucine + 0.0123285 dATP + 0.095242 L-Histidine + 0.18715 L-Proline + 0.172388 L-Asparagine + 0.0142796 Co2+ + 0.357634 L-Valine + 0.217152 L-Threonine + 0.0142796 Calomide + 0.0142796 K+ + 0.0142796 Riboflavin + 0.00737784 dGTP + 0.0142796 Mg_Mg + 0.0142796 Spermidine + 0.314298 L-Isoleucine + 0.00737784 dCTP + 0.0123285 TTP + 0.00185936 Bactoprenyl diphosphate + 0.0142796 Fe2+ + 0.0142796 fe3 + 0.00185936 tcam + 0.0142796 ACP + 0.0142796 2-Demethylmenaquinone 8 + 0.0142796 Menaquinone 8 + 0.00185936 Peptidoglycan polymer (n subunits) + 0.00185936 glycerol teichoic acid (n=45), linked, unsubstituted + 0.00185936 glycerol teichoic acid (n=45), linked, D-ala substituted + 0.00185936 glycerol teichoic acid (n=45), linked, glucose substituted + 0.00185936 Stearoyllipoteichoic acid (n=24), linked, unsubstituted + 0.00185936 Isoheptadecanoyllipoteichoic acid (n=24), linked, unsubstituted + 0.00185936 Anteisoheptadecanoyllipoteichoic acid (n=24), linked, unsubstituted + 0.00185936 Stearoyllipoteichoic acid (n=24), linked, glucose substituted + 0.00185936 Isoheptadecanoyllipoteichoic acid (n=24), linked, glucose substituted + 0.00185936 Anteisoheptadecanoyllipoteichoic acid (n=24), linked, glucose substituted + 0.00185936 Stearoyllipoteichoic acid (n=24), linked, N-acetyl-D-glucosamine + 0.00185936 Isoheptadecanoyllipoteichoic acid (n=24), linked, N-acetyl-D-glucosamine + 0.00185936 Anteisoheptadecanoyllipoteichoic acid (n=24), linked, N-acetyl-D-glucosamine + 0.00185936 Stearoyllipoteichoic acid (n=24), linked, D-alanine substituted + 0.00185936 Isoheptadecanoyllipoteichoic acid (n=24), linked, D-alanine substituted + 0.00185936 Anteisoheptadecanoyllipoteichoic acid (n=24), linked, D-alanine substituted + 0.017548 Stearoylcardiolipin (B. subtilis) + 0.017548 Isoheptadecanoylcardiolipin (B. subtilis) + 0.017548 Anteisoheptadecanoylcardiolipin (B. subtilis) + Protein biosynthesis + DNA replication + RNA transcription -> 40 ADP + 39.9857 Phosphate + 0.16341 PPi + 40 H+ + 0.0142796 Dimethylbenzimidazole + 0.0142796 Cobinamide + Biomass + 0.0142796 apo-ACP + 0.00743743 Peptidoglycan polymer (n-1 subunits)  (cytosol)
   Genes: UNIVERSAL

4. Nicotinate-nucleotide:dimethylbenzimidazole (rxn02897), EC 2.4.2.21
   Nicotinate ribonucleotide + Dimethylbenzimidazole <-> H+ + Niacin + alpha-Ribazole 5'-phosphate  (cytosol)
   Genes: INITIALGAPFILLING

5. Nicotinate D-ribonucleoside:orthophosphate ribosyltransferase (rxn01647), EC 2.4.2.1
   Phosphate + Nicotinate D-ribonucleoside <-> Niacin + Ribose 1-phosphate  (cytosol)
   Genes: (peg.1957) or (peg.2054)

6. Uridine:orthophosphate ribosyltransferase (rxn01366), EC 2.4.2.3
   Phosphate + H+ + Uridine <-> Uracil + Ribose 1-phosphate  (cytosol)
   Genes: peg.2088

7. Uracil ion-coupled transport (rxn05197), EC 2.A.40.-.-
   H+ [extracellular] + Uracil [extracellular] <-> H+ [cytosol] + Uracil [cytosol]
   Genes: (peg.1940) or (peg.470)

8. N-Ribosylnicotinamide:orthophosphate ribosyltransferase (rxn01646), EC 2.4.2.1
   Phosphate + N-Ribosylnicotinamide <-> Nicotinamide + Ribose 1-phosphate  (cytosol)
   Genes: (peg.1957) or (peg.2054)

9. [Acyl-carrier-protein] 4'-pantetheine-phosphohydrolase (rxn06022), EC 3.1.4.14
   H2O + ACP <-> Phosphopantetheine + apo-ACP  (cytosol)
   Genes: GAPFILLING

10. Teichoic acid (glucose substituted) export (rxn10195), EC 3.6.3.40
   Prenol-45n teichoic acid-glucose substituted + Peptidoglycan polymer (n-1 subunits) <-> Undecaprenylphosphate + glycerol teichoic acid (n=45), linked, glucose substituted  (cytosol)
   Genes: peg.1053 and peg.3026

11. Teichoic acid (unsubstituted) export (rxn10194), EC 3.6.3.40
   Prenol-45n teichoic acid + Peptidoglycan polymer (n-1 subunits) <-> Undecaprenylphosphate + glycerol teichoic acid (n=45), linked, unsubstituted  (cytosol)
   Genes: peg.1053 and peg.3026

12. UDPMurAc(oyl-L-Ala-D-gamma-Glu-L-Lys-D-Ala-D-Ala):undecaprenyl- (rxn03903), EC 2.7.8.13
   Undecaprenylphosphate + UDPMurAc(oyl-L-Ala-D-gamma-Glu-L-Lys-D-Ala-D-Ala) <-> UMP + MurAc(oyl-L-Ala-D-gamma-Glu-L-Lys-D-Ala-D-Ala)-diphospho- undecaprenol  (cytosol)
   Genes: peg.2130

13. dCTP:uridine 5'-phosphotransferase (rxn01674), EC 2.7.1.48
   Uridine + dCTP <-> UMP + dCDP  (cytosol)
   Genes: peg.1521

14. dATP:uridine 5'-phosphotransferase (rxn01129), EC 2.7.1.48
   dATP + Uridine <-> UMP + dADP  (cytosol)
   Genes: peg.1521

15. dGTP:uridine 5'-phosphotransferase (rxn01370), EC 2.7.1.48
   dGTP + Uridine <-> UMP + dGDP  (cytosol)
   Genes: peg.1521

16. ATP:nucleoside-phosphate phosphotransferase (rxn00119), EC 2.7.4.4
   ATP + UMP <-> ADP + UDP  (cytosol)
   Genes: peg.1339

17. dTTP:uridine 5'-phosphotransferase (rxn01516), EC 2.7.1.48
   Uridine + TTP <-> UMP + dTDP  (cytosol)
   Genes: peg.1521

18. ATP:uridine 5'-phosphotransferase (rxn00709), EC 2.7.1.48
   ATP + Uridine <-> ADP + UMP  (cytosol)
   Genes: peg.1521

19. ITP:uridine 5'-phosphotransferase (rxn00715), EC 2.7.1.48
   ITP + Uridine <-> IDP + UMP  (cytosol)
   Genes: peg.1521

20. ITP:cytidine 5'-phosphotransferase (rxn00707), EC 2.7.1.48
   ITP + Cytidine <-> CMP + IDP  (cytosol)
   Genes: peg.2040

21. TECA4S (rxn10197)
   H2O + 30 UDP-glucose + 30 UDP-N-acetyl-D-galactosamine <-> 30 UDP + 30 UMP + tcam  (cytosol)
   Genes: peg.1063

22. UDP-N-acetylglucosamine:undecaprenylphosphate N-acetylglucosamine -1-phosphate transferase (rxn08040), EC 2.7.8.33
   UDP-N-acetylglucosamine + Undecaprenylphosphate <-> UMP + Undecaprenyl diphospho N-acetyl-glucosamine  (cytosol)
   Genes: (peg.2645) or (peg.948)

23. GTP:uridine 5'-phosphotransferase (rxn00713), EC 2.7.1.48
   GTP + Uridine <-> GDP + UMP  (cytosol)
   Genes: peg.1521

24. UTP:uridine 5'-phosphotransferase (rxn00712), EC 2.7.1.48
   UTP + Uridine <-> UDP + UMP  (cytosol)
   Genes: peg.1521

25. UDPMurAc(oyl-L-Ala-D-gamma-Glu-L-Lys-D-Ala-D-Ala):undecaprenyl- (rxn03904), EC 2.7.8.13
   Undecaprenylphosphate + UDP-N-acetylmuramoyl-L-alanyl-D-glutamyl-6-carboxy-L-lysyl-D-alanyl- D-alanine <-> UMP + Undecaprenyl-diphospho-N-acetylmuramoyl-L-alanyl-D-glutamyl-meso-2-6-diaminopimeloyl-D-alanyl-D-alanine  (cytosol)
   Genes: peg.2130

26. dUTP:uridine 5'-phosphotransferase (rxn01679), EC 2.7.1.48
   Uridine + dUTP <-> UMP + dUDP  (cytosol)
   Genes: peg.1521

27. dUTP:cytidine 5'-phosphotransferase (rxn01706), EC 2.7.1.48
   dUTP + Cytidine <-> CMP + dUDP  (cytosol)
   Genes: peg.1521

28. ATP:dTMP phosphotransferase (rxn01517), EC 2.7.4.4
   ATP + dUMP <-> ADP + dUDP  (cytosol)
   Genes: peg.1339

29. UDP-N-acetylglucosamine-N-acetylmuramyl-(pentapeptide)pyrophosphoryl-undecaprenol N-acetylglucosamine transferase (rxn03408), EC 2.4.1.227
   UDP-N-acetylglucosamine + Undecaprenyl-diphospho-N-acetylmuramoyl-L-alanyl-D-glutamyl-meso-2-6-diaminopimeloyl-D-alanyl-D-alanine <-> UDP + Undecaprenyl-diphospho-N-acetylmuramoyl--N-acetylglucosamine-L-ala-D-glu-meso-2-6-diaminopimeloyl-D-ala-D-ala  (cytosol)
   Genes: peg.2128

30. Peptidoglycan subunit synthesis (rxn10199)
   Undecaprenyl-diphospho-N-acetylmuramoyl--N-acetylglucosamine-L-ala-D-glu-meso-2-6-diaminopimeloyl-D-ala-D-ala + Peptidoglycan polymer (n-1 subunits) <-> Bactoprenyl diphosphate + Peptidoglycan polymer (n subunits)  (cytosol)
   Genes: (peg.1993) or (peg.2315)

31. Undecaprenyl-diphosphate phosphohydrolase (rxn03901), EC 3.6.1.27
   H2O + Bactoprenyl diphosphate -> Phosphate + H+ + Undecaprenylphosphate  (cytosol)
   Genes: INITIALGAPFILLING

32. Teichoic acid (D-alanine substituted) export (rxn10196), EC 3.6.3.40
   Prenol-45n teichoic acid-alanine substituted + Peptidoglycan polymer (n-1 subunits) <-> Undecaprenylphosphate + glycerol teichoic acid (n=45), linked, D-ala substituted  (cytosol)
   Genes: peg.1053 and peg.3026

33. Undecaprenyl-diphospho-N-acetylmuramoyl-(N-acetylglucosamine)- (rxn03409), EC 6.3.1.2
   ATP + NH3 + Undecaprenyl-diphospho-N-acetylmuramoyl--N-acetylglucosamine-L-ala-D-glu-meso-2-6-diaminopimeloyl-D-ala-D-ala -> ADP + Phosphate + H+ + Undecaprenyl-diphospho-N-acetylmuramoyl-(N-acetylglucosamine)-L-alanyl-D-glutaminyl-meso-2,6-diaminopimeloyl-D-alanyl-D-alanine  (cytosol)
   Genes: peg.1326

34. UDP-N-acetyl-D-mannosamine:N-acetyl-beta-D- (rxn03852), EC 2.4.1.187
   UDP-N-acetyl-D-mannosamine + Undecaprenyl diphospho N-acetyl-glucosamine <-> UDP + N-Acetyl-beta-D-mannosaminyl-1,4-N-acetyl-D- glucosaminyldiphosphoundecaprenol  (cytosol)
   Genes: peg.2647

35. CDP-glycerol:poly(glycerophosphate) glycerophosphotransferase (rxn10192), EC 2.7.8.12
   45 CDPglycerol + N-Acetyl-beta-D-mannosaminyl-1,4-N-acetyl-D- glucosaminyldiphosphoundecaprenol <-> 45 CMP + Prenol-45n teichoic acid  (cytosol)
   Genes: peg.1065

36. D-alanine-poly(phosphoribitol) ligase (rxn10191), EC 6.1.1.13
   45 ATP + 45 D-Alanine + Prenol-45n teichoic acid -> 45 PPi + 45 AMP + Prenol-45n teichoic acid-alanine substituted  (cytosol)
   Genes: peg.960 and peg.961 and peg.962 and peg.963

37. Poly(glycerol-phosphate) alpha-glucosyltransferase (rxn10193), EC 2.4.1.52
   45 UDP-glucose + Prenol-45n teichoic acid <-> 45 UDP + Prenol-45n teichoic acid-glucose substituted  (cytosol)
   Genes: INITIALGAPFILLING

38. NAD kinase (dTTP) (rxn10060), EC 2.7.1.23
   NAD + TTP <-> NADP + dTDP  (cytosol)
   Genes: peg.957

39. dTTP:cytidine 5'-phosphotransferase (rxn01515), EC 2.7.1.48
   TTP + Cytidine <-> CMP + dTDP  (cytosol)
   Genes: peg.1521

40. ATP:nucleoside-diphosphate phosphatransferase (rxn01353), EC 2.7.4.6
   ATP + dGDP <-> ADP + dGTP  (cytosol)
   Genes: peg.2030

41. dGTP:cytidine 5'-phosphotransferase (rxn01510), EC 2.7.1.48
   dGTP + Cytidine <-> CMP + dGDP  (cytosol)
   Genes: peg.1521

42. guanylate kinase (GMP:dATP) (rxn09562), EC 2.7.4.8
   dATP + GMP <-> GDP + dADP  (cytosol)
   Genes: peg.1928

43. dATP:cytidine 5'-phosphotransferase (rxn01128), EC 2.7.1.48
   dATP + Cytidine <-> CMP + dADP  (cytosol)
   Genes: peg.1521

44. ATP:nucleoside-diphosphate phosphatransferase (rxn00839), EC 2.7.4.6
   ATP + dADP <-> ADP + dATP  (cytosol)
   Genes: peg.2030

45. dCTP:cytidine 5'-phosphotransferase (rxn01705), EC 2.7.1.48
   dCTP + Cytidine <-> CMP + dCDP  (cytosol)
   Genes: peg.1521

46. UDP-N-acetylglucosamine-N-acetylmuramyl-(pentapeptide)pyrophosphoryl-undecaprenol N-acetylglucosamine transferase (rxn03933), EC 2.4.1.227
   UDP-N-acetylglucosamine + MurAc(oyl-L-Ala-D-gamma-Glu-L-Lys-D-Ala-D-Ala)-diphospho- undecaprenol <-> UDP + Undecaprenyl-diphospho-N-acetylmuramoyl-(N-acetylglucosamine)-L-alanyl-gamma-D-glutamyl-L-lysyl-D-alanyl-D-alanine  (cytosol)
   Genes: peg.2128

47. Undecaprenyl-diphospho-N-acetylmuramoyl-(N-acetylglucosamine)- (rxn03407), EC 6.3.1.2
   ATP + NH3 + Undecaprenyl-diphospho-N-acetylmuramoyl-(N-acetylglucosamine)-L-alanyl-gamma-D-glutamyl-L-lysyl-D-alanyl-D-alanine -> ADP + Phosphate + H+ + Undecaprenyl-diphospho-N-acetylmuramoyl-(N-acetylglucosamine)-L-alanyl-D-isoglutaminyl-L-lysyl-D-alanyl-D-alanine  (cytosol)
   Genes: peg.1326

48. L-methionine S-oxide transport via ABC system (rxn05613)
   H2O [cytosol] + ATP [cytosol] + L-Methionine S-oxide [extracellular] -> ADP [cytosol] + Phosphate [cytosol] + H+ [cytosol] + L-Methionine S-oxide [cytosol]
   Genes: (peg.2495 and peg.2496 and peg.2497) or (peg.309 and peg.310 and peg.311)

49. L-methionine:oxidized-thioredoxin S-oxidoreductase (rxn06077), EC 1.8.4.13
   H2O + L-Methionine + trdox <-> L-Methionine S-oxide + trdrd  (cytosol)
   Genes: peg.1961

50. Ribonucleotide reductase: GDP (rxn05233), EC 1.17.4.1
   GDP + trdrd -> H2O + dGDP + trdox  (cytosol)
   Genes: peg.2243 and peg.2244

51. Ribonucleotide reductase: GTP (rxn05234), EC 1.17.4.2
   GTP + trdrd -> H2O + dGTP + trdox  (cytosol)
   Genes: peg.303

52. Ribonucleotide reductase: ADP (rxn05231), EC 1.17.4.1
   ADP + trdrd -> H2O + dADP + trdox  (cytosol)
   Genes: peg.2243 and peg.2244

53. 2'-Deoxycytidine diphosphate:oxidized-thioredoxin 2'-oxidoreductase (rxn06076), EC 1.17.4.1
   CDP + trdrd -> H2O + dCDP + trdox  (cytosol)
   Genes: peg.2243 and peg.2244

54. Ribonucleotide reductase: ATP (rxn05232), EC 1.17.4.2
   ATP + trdrd -> H2O + dATP + trdox  (cytosol)
   Genes: peg.303

55. 2'-Deoxyuridine 5'-diphosphate:oxidized-thioredoxin (rxn06075), EC 1.17.4.1
   UDP + trdrd -> H2O + dUDP + trdox  (cytosol)
   Genes: peg.2243 and peg.2244

56. Ribonucleotide reductase: UTP (rxn05236), EC 1.17.4.2
   UTP + trdrd -> H2O + dUTP + trdox  (cytosol)
   Genes: peg.303

57. hydrogen peroxide reductase (thioredoxin) (rxn09296), EC 1.11.1.-
   H2O2 + trdrd -> 2 H2O + trdox  (cytosol)
   Genes: (peg.1186) or (peg.2942)

58. Ribonucleotide reductase: CTP (rxn05235), EC 1.17.4.2
   CTP + trdrd -> H2O + dCTP + trdox  (cytosol)
   Genes: peg.303

59. APSPTi (rxn05256), EC 1.8.4.10
   APS + trdrd -> AMP + Sulfite + trdox  (cytosol)
   Genes: GAPFILLING

60. hydrogen-sulfide:NADP+ oxidoreductase (rxn00623), EC 1.8.2.2
   3 NADPH + 4 H+ + Sulfite -> 3 H2O + 3 NADP + H2S  (cytosol)
   Genes: GAPFILLING

61. Butyro-betaine ABC transport (rxn05193)
   H2O [cytosol] + ATP [cytosol] + Butyro-betaine [extracellular] -> ADP [cytosol] + Phosphate [cytosol] + H+ [cytosol] + Butyro-betaine [cytosol]
   Genes: peg.1450

62. dCMP aminohydrolase (rxn01217), EC 3.5.4.12
   H2O + H+ + dCMP -> NH3 + dUMP  (cytosol)
   Genes: peg.1507

63. 5'-nucleotidase (dUMP) (rxn01521), EC 3.1.3.5
   H2O + dUMP -> Phosphate + H+ + Deoxyuridine  (cytosol)
   Genes: peg.3057

64. trans-4-Hydroxy-L-proline:NADP+ 5-oxidoreductase (rxn02358), EC 1.5.1.2
   NADP + trans-4-Hydroxy-L-proline <-> NADPH + H+ + 3-Hydroxy-L-1-pyrroline-5-carboxylate  (cytosol)
   Genes: peg.1413

65. trans-4-Hydroxy-L-proline:NAD+ 5-oxidoreductase (rxn02356), EC 1.5.1.2
   NAD + trans-4-Hydroxy-L-proline <-> NADH + H+ + 3-Hydroxy-L-1-pyrroline-5-carboxylate  (cytosol)
   Genes: peg.1413

66. Lysophospholipase L2 (2-acylglycerophosphoglycerol, n-C18:1) (rxn08851), EC 3.1.1.5
   H2O + 2-Acyl-sn-glycero-3-phosphoglycerol octadec-11-enoyl <-> H+ + Glycerophosphoglycerol + octadecenoate  (cytosol)
   Genes: peg.1216

67. Lysophospholipase L1 (2-acylglycerophosphoglycerol, n-C14:0) (periplasm) (rxn08811), EC 3.1.1.5
   H2O + 1-Acyl-sn-glycero-3-phosphoglycerol tetradecanoyl <-> H+ + Glycerophosphoglycerol + Myristic acid  (cytosol)
   Genes: peg.1216

68. Glycerophosphodiester phosphodiesterase (Glycerophosphoglycerol) (rxn08669), EC 3.1.4.46
   H2O + Glycerophosphoglycerol <-> Glycerol-3-phosphate + Glycerol  (cytosol)
   Genes: (peg.1319) or (peg.621)

69. glycerol-3-phosphate acyltransferase (C14:1) (rxn08548), EC 2.3.1.15
   Glycerol-3-phosphate + Tetradecenoyl-ACP -> ACP + 1-tetradec-7-enoyl-sn-glycerol 3-phosphate  (cytosol)
   Genes: peg.1312 and peg.1910

70. 2-methylpropionyl-CoA:[acyl-carrier-protein] transferase (rxn05408), EC 2.3.1.0
   Isobutyryl-CoA + ACP <-> CoA + isobutyryl-ACP  (cytosol)
   Genes: peg.1909

71. 2-methylpropionyl-ACP:malonyl-[acyl-carrier-protein] C-acyltransferase (decarboxylating) (rxn05409), EC 2.3.1.0
   H+ + Malonyl-acyl-carrierprotein- + isobutyryl-ACP -> CO2 + ACP + 4-methyl-3-oxo-pentanoyl-ACP  (cytosol)
   Genes: peg.2289 and peg.2290

72. 2-methylbutanoyl-CoA:[acyl-carrier-protein] transferase (rxn05358), EC 2.3.1.0
   2-Methylbutyryl-CoA + ACP <-> CoA + 2-methylbutyryl-ACP  (cytosol)
   Genes: peg.1909

73. 4-methyl-3-oxo-hexanoyl-ACP:malonyl-[acyl-carrier-protein] C-acyltransferase (decarboxylating) (rxn05359), EC 2.3.1.0
   H+ + Malonyl-acyl-carrierprotein- + 2-methylbutyryl-ACP -> CO2 + ACP + 4-methyl-3-oxo-hexanoyl-ACP  (cytosol)
   Genes: peg.2289 and peg.2290

74. 3-methylbutanoyl-CoA:[acyl-carrier-protein] transferase (rxn05383), EC 2.3.1.0
   Isovaleryl-CoA + ACP <-> CoA + isovaleryl-ACP  (cytosol)
   Genes: peg.1909

75. 3-methylbutanoyl-ACP:malonyl-[acyl-carrier-protein] C-acyltransferase (decarboxylating) (rxn05384), EC 2.3.1.0
   H+ + Malonyl-acyl-carrierprotein- + isovaleryl-ACP -> CO2 + ACP + 5-methyl-3-oxo-hexanoyl-ACP  (cytosol)
   Genes: peg.2289 and peg.2290

76. 14-methyl-pentadecanoyl-ACP:[acyl-carrier-protein] transferase (rxn05456), EC 2.3.1.0
   CoA + 14-methyl-pentadecanoyl-ACP <-> fa6coa + ACP  (cytosol)
   Genes: peg.1909

77. isohexadecanoyl-1-acylglycerol-3-phosphate O-acyltransferase (rxn10219), EC 2.3.1.51
   fa6coa + 1-isohexadecanoyl-sn-glycerol 3-phosphate -> CoA + 1,2-diisohexadecanoyl-sn-glycerol 3-phosphate  (cytosol)
   Genes: peg.1677

78. isohexadecanoyl-phosphatidate cytidylyltransferase (rxn10225), EC 2.7.7.41
   CTP + 1,2-diisohexadecanoyl-sn-glycerol 3-phosphate <-> PPi + CDP-1,2-diisohexadecanoylglycerol  (cytosol)
   Genes: peg.1342

79. isohexadecanoyl-CDPdiacylglycerol:sn-glycerol-3-phosphate 3-phosphatidyltransferase (rxn10264), EC 2.7.8.5
   Glycerol-3-phosphate + CDP-1,2-diisohexadecanoylglycerol <-> CMP + Diisohexadecanoylphosphatidylglycerophosphate  (cytosol)
   Genes: peg.1422

80. isohexadecanoyl-Diacylglycerol kinase (rxn10258), EC 2.7.1.107
   ATP + 1,2-Diisohexadecanoyl-sn-glycerol <-> ADP + 1,2-diisohexadecanoyl-sn-glycerol 3-phosphate  (cytosol)
   Genes: peg.1490

81. isohexadecanoyl-glycerol-3-phosphate O-acyltransferase (rxn10210), EC 2.3.1.15
   Glycerol-3-phosphate + fa6coa -> CoA + 1-isohexadecanoyl-sn-glycerol 3-phosphate  (cytosol)
   Genes: peg.1312 and peg.1910

82. 12-methyl-tridecanoyl-ACP:[acyl-carrier-protein] transferase (rxn05455), EC 2.3.1.0
   CoA + 12-methyl-tridecanoyl-ACP <-> fa1coa + ACP  (cytosol)
   Genes: peg.1909

83. isotetradecanoyl-glycerol-3-phosphate O-acyltransferase (rxn10207), EC 2.3.1.15
   Glycerol-3-phosphate + fa1coa -> CoA + 1-isotetradecanoyl-sn-glycerol 3-phosphate  (cytosol)
   Genes: peg.1312 and peg.1910

84. isotetradecanoyl-1-acylglycerol-3-phosphate O-acyltransferase (rxn10216), EC 2.3.1.51
   fa1coa + 1-isotetradecanoyl-sn-glycerol 3-phosphate -> CoA + 1,2-diisotetradecanoyl-sn-glycerol 3-phosphate  (cytosol)
   Genes: peg.1677

85. isotetradecanoyl-Diacylglycerol kinase (rxn10255), EC 2.7.1.107
   ATP + 1,2-Diisotetradecanoyl-sn-glycerol <-> ADP + 1,2-diisotetradecanoyl-sn-glycerol 3-phosphate  (cytosol)
   Genes: peg.1490

86. isotetradecanoyl-phosphatidate cytidylyltransferase (rxn10222), EC 2.7.7.41
   CTP + 1,2-diisotetradecanoyl-sn-glycerol 3-phosphate <-> PPi + CDP-1,2-diisotetradecanoylglycerol  (cytosol)
   Genes: peg.1342

87. isotetradecanoyl-CDPdiacylglycerol:sn-glycerol-3-phosphate 3-phosphatidyltransferase (rxn10261), EC 2.7.8.5
   Glycerol-3-phosphate + CDP-1,2-diisotetradecanoylglycerol <-> CMP + Diisotetradecanoylphosphatidylglycerophosphate  (cytosol)
   Genes: peg.1422

88. tetradecanoyl-ACP:[acyl-carrier-protein] transferase (rxn05457), EC 2.3.1.1
   CoA + Myristoyl-ACP <-> Myristoyl-CoA + ACP  (cytosol)
   Genes: peg.1909

89. myristoyl-glycerol-3-phosphate O-acyltransferase (rxn10203), EC 2.3.1.15
   Glycerol-3-phosphate + Myristoyl-CoA -> CoA + 1-tetradecanoyl-sn-glycerol 3-phosphate  (cytosol)
   Genes: peg.1312 and peg.1910

90. Lysophospholipase L1 (2-acylglycerophosphotidate, n-C14:0) (periplasm) (rxn08797), EC 3.1.1.5
   H2O + 1-tetradecanoyl-sn-glycerol 3-phosphate <-> H+ + Glycerol-3-phosphate + Myristic acid  (cytosol)
   Genes: peg.1216

91. glycerol-3-phosphate acyltransferase (C12:0) (rxn08546), EC 2.3.1.15
   Glycerol-3-phosphate + Dodecanoyl-ACP -> ACP + 1-dodecanoyl-sn-glycerol 3-phosphate  (cytosol)
   Genes: peg.1312 and peg.1910

92. hexadecanoyl-ACP:[acyl-carrier-protein] transferase (rxn05458), EC 2.3.1.2
   CoA + hexadecanoyl-acp <-> Palmitoyl-CoA + ACP  (cytosol)
   Genes: peg.1909

93. palmitoyl-glycerol-3-phosphate O-acyltransferase (rxn10202), EC 2.3.1.15
   Glycerol-3-phosphate + Palmitoyl-CoA -> CoA + 1-hexadecanoyl-sn-glycerol 3-phosphate  (cytosol)
   Genes: peg.1312 and peg.1910

94. Lysophospholipase L1 (2-acylglycerophosphotidate, n-C16:0) (periplasm) (rxn08799), EC 3.1.1.5
   H2O + 1-hexadecanoyl-sn-glycerol 3-phosphate <-> H+ + Glycerol-3-phosphate + Palmitate  (cytosol)
   Genes: peg.1216

95. Phosphatidylglycerol synthase (n-C16:1) (rxn09112), EC 2.7.8.5
   Glycerol-3-phosphate + CDP-1,2-dihexadec-9-enoylglycerol <-> CMP + Phosphatidylglycerophosphate dihexadec-9-enoyl  (cytosol)
   Genes: peg.1422

96. Lysophospholipase L1 (2-acylglycerophosphotidate, n-C16:1) (periplasm) (rxn08800), EC 3.1.1.5
   H2O + 1-hexadec-9-enoyl-sn-glycerol 3-phosphate <-> H+ + Glycerol-3-phosphate + hexadecenoate  (cytosol)
   Genes: peg.1216

97. anteisopentadecanoyl-glycerol-3-phosphate O-acyltransferase (rxn10209), EC 2.3.1.15
   Glycerol-3-phosphate + fa4coa -> CoA + 1-anteisopentadecanoyl-sn-glycerol 3-phosphate  (cytosol)
   Genes: peg.1312 and peg.1910

98. anteisopentadecanoyl-1-acylglycerol-3-phosphate O-acyltransferase (rxn10218), EC 2.3.1.51
   fa4coa + 1-anteisopentadecanoyl-sn-glycerol 3-phosphate -> CoA + 1,2-dianteisopentadecanoyl-sn-glycerol 3-phosphate  (cytosol)
   Genes: peg.1677

99. anteisopentadecanoyl-Diacylglycerol kinase (rxn10257), EC 2.7.1.107
   ATP + 1,2-Dianteisopentadecanoyl-sn-glycerol <-> ADP + 1,2-dianteisopentadecanoyl-sn-glycerol 3-phosphate  (cytosol)
   Genes: peg.1490

100. anteisopentadecanoyl-phosphatidate cytidylyltransferase (rxn10224), EC 2.7.7.41
   CTP + 1,2-dianteisopentadecanoyl-sn-glycerol 3-phosphate <-> PPi + CDP-1,2-dianteisopentadecanoylglycerol  (cytosol)
   Genes: peg.1342

101. anteisopentadecanoyl-CDPdiacylglycerol:sn-glycerol-3-phosphate 3-phosphatidyltransferase (rxn10263), EC 2.7.8.5
   Glycerol-3-phosphate + CDP-1,2-dianteisopentadecanoylglycerol <-> CMP + Dianteisopentadecanoylphosphatidylglycerophosphate  (cytosol)
   Genes: peg.1422

102. Lysophospholipase L2 (2-acylglycerophosphotidate, n-C18:1) (rxn08823), EC 3.1.1.5
   H2O + 2-octadec-11-enoyl-sn-glycerol 3-phosphate <-> H+ + Glycerol-3-phosphate + octadecenoate  (cytosol)
   Genes: peg.1216

103. Lysophospholipase L2 (2-acylglycerophosphotidate, n-C14:1) (rxn08819), EC 3.1.1.5
   H2O + 2-tetradec-7-enoyl-sn-glycerol 3-phosphate <-> H+ + Glycerol-3-phosphate + tetradecenoate  (cytosol)
   Genes: peg.1216

104. Phosphatidylglycerol synthase (n-C18:0) (rxn09113), EC 2.7.8.5
   Glycerol-3-phosphate + CDP-1,2-dioctadecanoylglycerol <-> CMP + Phosphatidylglycerophosphate dioctadecanoyl  (cytosol)
   Genes: peg.1422

105. glycerol-3-phosphate acyltransferase (C18:0) (rxn08551), EC 2.3.1.15
   Glycerol-3-phosphate + Octadecanoyl-ACP -> ACP + 1-octadecanoyl-sn-glycerol 3-phosphate  (cytosol)
   Genes: peg.1312 and peg.1910

106. 13-methyl-tetra-decanoyl-ACP:[acyl-carrier-protein] transferase (rxn05453), EC 2.3.1.0
   CoA + 13-methyl-tetra-decanoyl-ACP <-> fa3coa + ACP  (cytosol)
   Genes: peg.1909

107. isopentadecanoyl-1-acylglycerol-3-phosphate O-acyltransferase (rxn10217), EC 2.3.1.51
   fa3coa + 1-isopentadecanoyl-sn-glycerol 3-phosphate -> CoA + 1,2-diisopentadecanoyl-sn-glycerol 3-phosphate  (cytosol)
   Genes: peg.1677

108. isopentadecanoyl-Diacylglycerol kinase (rxn10256), EC 2.7.1.107
   ATP + 1,2-Diisopentadecanoyl-sn-glycerol <-> ADP + 1,2-diisopentadecanoyl-sn-glycerol 3-phosphate  (cytosol)
   Genes: peg.1490

109. isopentadecanoyl-phosphatidate cytidylyltransferase (rxn10223), EC 2.7.7.41
   CTP + 1,2-diisopentadecanoyl-sn-glycerol 3-phosphate <-> PPi + CDP-1,2-diisopentadecanoylglycerol  (cytosol)
   Genes: peg.1342

110. isopentadecanoyl-CDPdiacylglycerol:sn-glycerol-3-phosphate 3-phosphatidyltransferase (rxn10262), EC 2.7.8.5
   Glycerol-3-phosphate + CDP-1,2-diisopentadecanoylglycerol <-> CMP + Diisopentadecanoylphosphatidylglycerophosphate  (cytosol)
   Genes: peg.1422

111. isopentadecanoyl-glycerol-3-phosphate O-acyltransferase (rxn10208), EC 2.3.1.15
   Glycerol-3-phosphate + fa3coa -> CoA + 1-isopentadecanoyl-sn-glycerol 3-phosphate  (cytosol)
   Genes: peg.1312 and peg.1910

112. 14-methyl-hexa-decanoyl-ACP:[acyl-carrier-protein] transferase (rxn05452), EC 2.3.1.0
   CoA + 14-methyl-hexa-decanoyl-ACP <-> fa12coa + ACP  (cytosol)
   Genes: peg.1909

113. anteisoheptadecanoyl-1-acylglycerol-3-phosphate O-acyltransferase (rxn10215), EC 2.3.1.51
   fa12coa + 1-anteisoheptadecanoyl-sn-glycerol 3-phosphate -> CoA + 1,2-dianteisoheptadecanoyl-sn-glycerol 3-phosphate  (cytosol)
   Genes: peg.1677

114. anteisoheptadecanoyl-Diacylglycerol kinase (rxn10254), EC 2.7.1.107
   ATP + 1,2-Dianteisoheptadecanoyl-sn-glycerol <-> ADP + 1,2-dianteisoheptadecanoyl-sn-glycerol 3-phosphate  (cytosol)
   Genes: peg.1490

115. anteisoheptadecanoyl-phosphatidate cytidylyltransferase (rxn10221), EC 2.7.7.41
   CTP + 1,2-dianteisoheptadecanoyl-sn-glycerol 3-phosphate <-> PPi + CDP-1,2-dianteisoheptadecanoylglycerol  (cytosol)
   Genes: peg.1342

116. anteisoheptadecanoyl-CDPdiacylglycerol:sn-glycerol-3-phosphate 3-phosphatidyltransferase (rxn10260), EC 2.7.8.5
   Glycerol-3-phosphate + CDP-1,2-dianteisoheptadecanoylglycerol <-> CMP + Dianteisoheptadecanoylphosphatidylglycerophosphate  (cytosol)
   Genes: peg.1422

117. anteisoheptadecanoyl-Phosphatidylglycerophosphate phosphohydrolase (rxn10266), EC 3.1.3.27
   H2O + Dianteisoheptadecanoylphosphatidylglycerophosphate -> Phosphate + H+ + Dianteisoheptadecanoylphosphatidylglycerol  (cytosol)
   Genes: INITIALGAPFILLING

118. anteisoheptadecanoyl-cardiolipin synthase (rxn10338)
   2 Dianteisoheptadecanoylphosphatidylglycerol <-> Glycerol + Anteisoheptadecanoylcardiolipin (B. subtilis)  (cytosol)
   Genes: (peg.2629) or (peg.8)

119. isohexadecanoyl-cardiolipin synthase (rxn10342)
   2 Diisohexadecanoylphosphatidylglycerol <-> Glycerol + Isohexadecanoylcardiolipin (B. subtilis)  (cytosol)
   Genes: (peg.2629) or (peg.8)

120. anteisopentadecanoyl-cardiolipin synthase (rxn10341)
   2 Dianteisopentadecanoylphosphatidylglycerol <-> Glycerol + Anteisopentadecanoylcardiolipin (B. subtilis)  (cytosol)
   Genes: (peg.2629) or (peg.8)

121. isopentadecanoyl-cardiolipin synthase (rxn10340)
   2 Diisopentadecanoylphosphatidylglycerol <-> Glycerol + Isopentadecanoylcardiolipin (B. subtilis)  (cytosol)
   Genes: (peg.2629) or (peg.8)

122. stearoyl-cardiolipin synthase (rxn10336)
   2 Phosphatidylglycerol dioctadecanoyl <-> Glycerol + Stearoylcardiolipin (B. subtilis)  (cytosol)
   Genes: (peg.2629) or (peg.8)

123. isotetradecanoyl-cardiolipin synthase (rxn10339)
   2 Diisotetradecanoylphosphatidylglycerol <-> Glycerol + Isotetradecanoylcardiolipin (B. subtilis)  (cytosol)
   Genes: (peg.2629) or (peg.8)

124. glycerol transport in/out via diffusion reversible (rxn05581)
   Glycerol [cytosol] <-> Glycerol [extracellular]
   Genes: (peg.1121) or (peg.1563)

125. myristoyl-cardiolipin synthase (rxn10335)
   2 Phosphatidylglycerol ditetradecanoyl <-> Glycerol + Myristoylcardiolipin (B. subtilis)  (cytosol)
   Genes: (peg.2629) or (peg.8)

126. palmitoyl-cardiolipin synthase (rxn10334)
   2 Phosphatidylglycerol dihexadecanoyl <-> Glycerol + Palmitoylcardiolipin (B. subtilis)  (cytosol)
   Genes: (peg.2629) or (peg.8)

127. isoheptadecanoyl-cardiolipin synthase (rxn10337)
   2 Diisoheptadecanoylphosphatidylglycerol <-> Glycerol + Isoheptadecanoylcardiolipin (B. subtilis)  (cytosol)
   Genes: (peg.2629) or (peg.8)

128. anteisoheptadecanoyl-glycerol-3-phosphate O-acyltransferase (rxn10206), EC 2.3.1.15
   Glycerol-3-phosphate + fa12coa -> CoA + 1-anteisoheptadecanoyl-sn-glycerol 3-phosphate  (cytosol)
   Genes: peg.1312 and peg.1910

129. 12-methyl-tetra-decanoyl-ACP:[acyl-carrier-protein] transferase (rxn05451), EC 2.3.1.0
   CoA + 12-methyl-tetra-decanoyl-ACP <-> fa4coa + ACP  (cytosol)
   Genes: peg.1909

130. 15-methyl-hexa-decanoyl-ACP:[acyl-carrier-protein] transferase (rxn05454), EC 2.3.1.0
   CoA + 15-methyl-hexa-decanoyl-ACP <-> fa11coa + ACP  (cytosol)
   Genes: peg.1909

131. isoheptadecanoyl-1-acylglycerol-3-phosphate O-acyltransferase (rxn10214), EC 2.3.1.51
   fa11coa + 1-isoheptadecanoyl-sn-glycerol 3-phosphate -> CoA + 1,2-diisoheptadecanoyl-sn-glycerol 3-phosphate  (cytosol)
   Genes: peg.1677

132. isoheptadecanoyl-phosphatidate cytidylyltransferase (rxn10220), EC 2.7.7.41
   CTP + 1,2-diisoheptadecanoyl-sn-glycerol 3-phosphate <-> PPi + CDP-1,2-diisoheptadecanoylglycerol  (cytosol)
   Genes: peg.1342

133. isoheptadecanoyl-CDPdiacylglycerol:sn-glycerol-3-phosphate 3-phosphatidyltransferase (rxn10259), EC 2.7.8.5
   Glycerol-3-phosphate + CDP-1,2-diisoheptadecanoylglycerol <-> CMP + Diisoheptadecanoylphosphatidylglycerophosphate  (cytosol)
   Genes: peg.1422

134. isoheptadecanoyl-Phosphatidylglycerophosphate phosphohydrolase (rxn10265), EC 3.1.3.27
   H2O + Diisoheptadecanoylphosphatidylglycerophosphate -> Phosphate + H+ + Diisoheptadecanoylphosphatidylglycerol  (cytosol)
   Genes: INITIALGAPFILLING

135. isoheptadecanoyl-Diacylglycerol kinase (rxn10253), EC 2.7.1.107
   ATP + 1,2-Diisoheptadecanoyl-sn-glycerol <-> ADP + 1,2-diisoheptadecanoyl-sn-glycerol 3-phosphate  (cytosol)
   Genes: peg.1490

136. isoheptadecanoyl-glycerol-3-phosphate O-acyltransferase (rxn10205), EC 2.3.1.15
   Glycerol-3-phosphate + fa11coa -> CoA + 1-isoheptadecanoyl-sn-glycerol 3-phosphate  (cytosol)
   Genes: peg.1312 and peg.1910

137. stearyl-ACP:[acyl-carrier-protein] transferase (rxn05459), EC 2.3.1.3
   CoA + Octodecanoyl-ACP <-> strcoa + ACP  (cytosol)
   Genes: peg.1909

138. stearoyl-1-acylglycerol-3-phosphate O-acyltransferase (rxn10213), EC 2.3.1.51
   strcoa + 1-octadecanoyl-sn-glycerol 3-phosphate -> CoA + 1,2-dioctadecanoyl-sn-glycerol 3-phosphate  (cytosol)
   Genes: peg.1677

139. CDP-diacylglycerol synthetase (n-C18:0) (rxn08311), EC 2.7.7.41
   CTP + 1,2-dioctadecanoyl-sn-glycerol 3-phosphate <-> PPi + CDP-1,2-dioctadecanoylglycerol  (cytosol)
   Genes: peg.1342

140. diacylglycerol kinase (n-C18:0) (rxn08299), EC 2.7.1.107
   ATP + 1,2-Diacyl-sn-glycerol dioctadecanoyl <-> ADP + 1,2-dioctadecanoyl-sn-glycerol 3-phosphate  (cytosol)
   Genes: peg.1490

141. stearoyl-glycerol-3-phosphate O-acyltransferase (rxn10204), EC 2.3.1.15
   Glycerol-3-phosphate + strcoa -> CoA + 1-octadecanoyl-sn-glycerol 3-phosphate  (cytosol)
   Genes: peg.1312 and peg.1910

142. 1-octadecanoyl-sn-glycerol 3-phosphate O-acyltransferase (n-C18:0) (rxn08088), EC 2.3.1.51
   Octadecanoyl-ACP + 1-octadecanoyl-sn-glycerol 3-phosphate -> ACP + 1,2-dioctadecanoyl-sn-glycerol 3-phosphate  (cytosol)
   Genes: peg.1677

143. Lysophospholipase L1 (2-acylglycerophosphotidate, n-C18:0) (periplasm) (rxn08801), EC 3.1.1.5
   H2O + 1-octadecanoyl-sn-glycerol 3-phosphate <-> H+ + Glycerol-3-phosphate + ocdca  (cytosol)
   Genes: peg.1216

144. glycerol-3-phosphate acyltransferase (C14:0) (rxn08547), EC 2.3.1.15
   Glycerol-3-phosphate + Myristoyl-ACP -> ACP + 1-tetradecanoyl-sn-glycerol 3-phosphate  (cytosol)
   Genes: peg.1312 and peg.1910

145. 1-tetradecanoyl-sn-glycerol 3-phosphate O-acyltransferase (n-C14:0) (rxn08084), EC 2.3.1.51
   Myristoyl-ACP + 1-tetradecanoyl-sn-glycerol 3-phosphate -> ACP + 1,2-ditetradecanoyl-sn-glycerol 3-phosphate  (cytosol)
   Genes: peg.1677

146. CDP-diacylglycerol synthetase (n-C14:0) (rxn08307), EC 2.7.7.41
   CTP + 1,2-ditetradecanoyl-sn-glycerol 3-phosphate <-> PPi + CDP-1,2-ditetradecanoylglycerol  (cytosol)
   Genes: peg.1342